One subsystem of AGORA2 Helicobacter pylori GAM80Ai, a genome-scale metabolic model of Helicobacter pylori GAM80Ai, version 2.01: 5 reactions and 8 genes.
Reactions are grouped by the subsystem they have in other AGORA2 strains.

1. Arginase, EC 3.5.3.1
   L-arginine + H2O => Ornithine + Urea  (cytoplasm)
   Genes: WP_001964519.1 or HMPREF1426_RS09610
   Rhea 20572; KEGG R00551; MetaNetX MNXR95945

2. Glycine Amidinotransferase, Cytosolic, EC 2.1.4.1
   L-arginine + Glycine <=> guanidinoacetic acid + Ornithine  (cytoplasm)
   Genes: WP_001932329.1 or HMPREF1426_RS08050
   MetaNetX MNXR100312

3. Ornithine Decarboxylase, EC 4.1.1.17
   H+ + Ornithine => CO2 + Putrescine  (cytoplasm)
   Genes: WP_001963629.1 or HMPREF1426_RS05915
   Rhea 22967; KEGG R00670; MetaNetX MNXR102209

4. Spermidine Synthase, EC 2.5.1.16
   S-Adenosylmethioninamine + Putrescine => 5-Methylthioadenosine + H+ + Spermidine  (cytoplasm)
   Genes: HMPREF1426_RS02560 or WP_025448160.1
   KEGG R01920; MetaNetX MNXR95860

5. L-Glutamate 5-Semialdehyde Dehydratase (Spontaneous)
   L-Glutamate 5-semialdehyde => 1-Pyrroline-5-carboxylate + H2O + H+  (cytoplasm)
   Rhea 28237; KEGG R03314; MetaNetX MNXR99897

Genes: WP_001964519.1, HMPREF1426_RS09610, WP_001932329.1, HMPREF1426_RS08050, WP_001963629.1, HMPREF1426_RS05915, HMPREF1426_RS02560, WP_025448160.1

Subsystem: Urea cycle